Pathway: Valine, leucine and isoleucine biosynthesis - Burkholderia sp. PAMC 28687
KEGG pathway bui00290
Organism: Burkholderia sp. PAMC 28687 (Prokaryotes > Bacteria > Betaproteobacteria > Burkholderia)
Genes are placed on KEGG's reference pathway by orthology. The organism may not use every step.
Class: Metabolism > Amino acid metabolism

Valine/isoleucine biosynthesis, pyruvate => valine / 2-oxobutanoate => isoleucine (module M00019, complete in this genome)
(1) Pyruvate => (S)-2-Acetolactate. (S)-2-Acetolactate + CO2 <=> 2 Pyruvate (R00226, EC 2.2.1.6). Catalysed by acetolactate synthase I/II/III large subunit: AX768_10120, AX768_18580; acetolactate synthase I/III small subunit: AX768_10115.
(2) (S)-2-Acetolactate <=> 3-Hydroxy-3-methyl-2-oxobutanoic acid (R05071, EC 1.1.1.86). Catalysed by ketol-acid reductoisomerase: AX768_10110.
(3) 3-Hydroxy-3-methyl-2-oxobutanoic acid <=> (R)-2,3-Dihydroxy-3-methylbutanoate. (R)-2,3-Dihydroxy-3-methylbutanoate + NADP+ <=> 3-Hydroxy-3-methyl-2-oxobutanoic acid + NADPH + H+ (R04440, EC 1.1.1.86). Catalysed by ketol-acid reductoisomerase: AX768_10110.
* Alternative to steps 2-3: (S)-2-Acetolactate => (R)-2,3-Dihydroxy-3-methylbutanoate. (R)-2,3-Dihydroxy-3-methylbutanoate + NADP+ <=> (S)-2-Acetolactate + NADPH + H+ (R04439, EC 1.1.1.86). Catalysed by ketol-acid reductoisomerase: AX768_10110.
(4) (R)-2,3-Dihydroxy-3-methylbutanoate => 3-Methyl-2-oxobutanoic acid. (R)-2,3-Dihydroxy-3-methylbutanoate <=> 3-Methyl-2-oxobutanoic acid + H2O (R04441, EC 4.2.1.9). Catalysed by dihydroxy-acid dehydratase: AX768_03260, AX768_19160.
(5) 3-Methyl-2-oxobutanoic acid => L-Valine. L-Valine + 2-Oxoglutarate <=> 3-Methyl-2-oxobutanoic acid + L-Glutamate (R01214, EC 2.6.1.42). Catalysed by branched-chain amino acid aminotransferase: AX768_02410.
(6) New starting compound: 2-Oxobutanoate => (S)-2-Aceto-2-hydroxybutanoate. Pyruvate + 2-Oxobutanoate <=> (S)-2-Aceto-2-hydroxybutanoate + CO2 (R08648, EC 2.2.1.6). Catalysed by acetolactate synthase I/II/III large subunit: AX768_10120, AX768_18580; acetolactate synthase I/III small subunit: AX768_10115.
(7) (S)-2-Aceto-2-hydroxybutanoate <=> (R)-3-Hydroxy-3-methyl-2-oxopentanoate (R05069, EC 1.1.1.86). Catalysed by ketol-acid reductoisomerase: AX768_10110.
(8) (R)-3-Hydroxy-3-methyl-2-oxopentanoate <=> (R)-2,3-Dihydroxy-3-methylpentanoate. (R)-2,3-Dihydroxy-3-methylpentanoate + NADP+ <=> (R)-3-Hydroxy-3-methyl-2-oxopentanoate + NADPH + H+ (R05068, EC 1.1.1.86). Catalysed by ketol-acid reductoisomerase: AX768_10110.
(9) (R)-2,3-Dihydroxy-3-methylpentanoate => (S)-3-Methyl-2-oxopentanoic acid. (R)-2,3-Dihydroxy-3-methylpentanoate <=> (S)-3-Methyl-2-oxopentanoic acid + H2O (R05070, EC 4.2.1.9). Catalysed by dihydroxy-acid dehydratase: AX768_03260, AX768_19160.
(10) (S)-3-Methyl-2-oxopentanoic acid => L-Isoleucine. L-Isoleucine + 2-Oxoglutarate <=> (S)-3-Methyl-2-oxopentanoic acid + L-Glutamate (R02199, EC 2.6.1.42). Catalysed by branched-chain amino acid aminotransferase: AX768_02410.

Leucine biosynthesis, 2-oxoisovalerate => 2-oxoisocaproate (module M00432, complete in this genome)
(1) 3-Methyl-2-oxobutanoic acid + Acetyl-CoA => alpha-Isopropylmalate. alpha-Isopropylmalate + CoA <=> Acetyl-CoA + 3-Methyl-2-oxobutanoic acid + H2O (R01213, EC 2.3.3.13). Catalysed by 2-isopropylmalate synthase: AX768_00660, AX768_10095.
(2) alpha-Isopropylmalate <=> (2R,3S)-3-Isopropylmalate. alpha-Isopropylmalate <=> 2-Isopropylmaleate + H2O (R03968, EC 4.2.1.33). Catalysed by 3-isopropylmalate/(R)-2-methylmalate dehydratase large subunit: AX768_06730, AX768_06780, AX768_18265, AX768_22930, AX768_29000; 3-isopropylmalate/(R)-2-methylmalate dehydratase small subunit: AX768_06735, AX768_06785, AX768_18270, AX768_22940, AX768_28995. Then: (2R,3S)-3-Isopropylmalate <=> 2-Isopropylmaleate + H2O (R04001, EC 4.2.1.33). Catalysed by 3-isopropylmalate/(R)-2-methylmalate dehydratase large subunit: AX768_06730, AX768_06780, AX768_18265, AX768_22930, AX768_29000; 3-isopropylmalate/(R)-2-methylmalate dehydratase small subunit: AX768_06735, AX768_06785, AX768_18270, AX768_22940, AX768_28995.
(3) (2R,3S)-3-Isopropylmalate => 4-Methyl-2-oxopentanoate. (2R,3S)-3-Isopropylmalate + NAD+ <=> (2S)-2-Isopropyl-3-oxosuccinate + NADH + H+ (R04426, EC 1.1.1.85). Catalysed by 3-isopropylmalate dehydrogenase: AX768_18275, AX768_22945. Then: 4-Methyl-2-oxopentanoate + CO2 <=> (2S)-2-Isopropyl-3-oxosuccinate (R01652). Non-enzymatic.

Isoleucine biosynthesis, pyruvate => 2-oxobutanoate (module M00535, partly present)
(1) Pyruvate => (R)-2-Methylmalate. Reaction R07399. No gene is listed for this step.
(2) (R)-2-Methylmalate => 2-Methylmaleate. (R)-2-Methylmalate <=> 2-Methylmaleate + H2O (R03896, EC 4.2.1.35). Catalysed by 3-isopropylmalate/(R)-2-methylmalate dehydratase large subunit: AX768_06730, AX768_06780, AX768_18265, AX768_22930, AX768_29000; 3-isopropylmalate/(R)-2-methylmalate dehydratase small subunit: AX768_06735, AX768_06785, AX768_18270, AX768_22940, AX768_28995.
(3) 2-Methylmaleate => D-erythro-3-Methylmalate. 2-Methylmaleate + H2O <=> D-erythro-3-Methylmalate (R03898, EC 4.2.1.35). Catalysed by 3-isopropylmalate/(R)-2-methylmalate dehydratase large subunit: AX768_06730, AX768_06780, AX768_18265, AX768_22930, AX768_29000; 3-isopropylmalate/(R)-2-methylmalate dehydratase small subunit: AX768_06735, AX768_06785, AX768_18270, AX768_22940, AX768_28995.
(4) D-erythro-3-Methylmalate => 2-Oxobutanoate. 2-Oxobutanoate + CO2 + NADH + H+ <=> D-erythro-3-Methylmalate + NAD+ (R00994, EC 1.1.1.85). Catalysed by 3-isopropylmalate dehydrogenase: AX768_18275, AX768_22945.

Further reactions
* L-Threonine => 2-Oxobutanoate. L-Threonine <=> 2-Oxobutanoate + Ammonia (R00996, EC 4.3.1.19). Catalysed by threonine dehydratase: AX768_00950, AX768_06500.
* 3-Methyl-2-oxobutanoic acid <=> L-Valine. L-Valine + Pyruvate <=> 3-Methyl-2-oxobutanoic acid + L-Alanine (R01215, EC 2.6.1.66). Catalysed by alanine-synthesizing transaminase: AX768_06440.
* L-Leucine <=> 4-Methyl-2-oxopentanoate. L-Leucine + 2-Oxoglutarate <=> 4-Methyl-2-oxopentanoate + L-Glutamate (R01090, EC 2.6.1.42). Catalysed by branched-chain amino acid aminotransferase: AX768_02410.

Compounds on the reference map, across all species
Pyruvate; Acetyl-CoA; 2-Oxobutanoate; L-Leucine; 3-Methyl-2-oxobutanoic acid; L-Valine; L-Threonine; 4-Methyl-2-oxopentanoate; L-Isoleucine; (S)-3-Methyl-2-oxopentanoic acid; 2-Methylmaleate; alpha-Isopropylmalate; (R)-2-Methylmalate; 2-Isopropylmaleate; 3-Hydroxy-3-methyl-2-oxobutanoic acid; (2S)-2-Isopropyl-3-oxosuccinate; (R)-2,3-Dihydroxy-3-methylbutanoate; (2R,3S)-3-Isopropylmalate; (S)-2-Aceto-2-hydroxybutanoate; (R)-2,3-Dihydroxy-3-methylpentanoate; (S)-2-Acetolactate; D-erythro-3-Methylmalate; (R)-3-Hydroxy-3-methyl-2-oxopentanoate

Modules complete in this genome
* Valine/isoleucine biosynthesis, pyruvate => valine / 2-oxobutanoate => isoleucine (M00019)
* Isoleucine biosynthesis, threonine => 2-oxobutanoate => isoleucine (M00570)
* Leucine biosynthesis, 2-oxoisovalerate => 2-oxoisocaproate (M00432)

Related pathways
* Glycine, serine and threonine metabolism; Valine, leucine and isoleucine degradation; Pyruvate metabolism
